Cardiolipin Biosynthesis CL(i-15:0/i-16:0/i-21:0/24:0) (PW545968)

Organism: Mus musculus
Category: Metabolic
Propagated by homology from PW466377

Summary
Cardiolipin (CL) is an important component of the inner mitochondrial membrane where it constitutes about 20% of the total lipid composition. It is essential for the optimal function of numerous enzymes that are involved in mitochondrial energy metabolism (Wikipedia). Cardiolipin biosynthesis occurs mainly in the mitochondria, but there also exists an alternative synthesis route for CDP-diacylglycerol that takes place in the endoplasmic reticulum. This second route may supplement this pathway. All membrane-localized enzymes are coloured dark green in the image. First, dihydroxyacetone phosphate (or glycerone phosphate) from glycolysis is used by the cytosolic enzyme glycerol-3-phosphate dehydrogenase [NAD(+)] to synthesize sn-glycerol 3-phosphate. Second, the mitochondrial outer membrane enzyme glycerol-3-phosphate acyltransferase esterifies an acyl-group to the sn-1 position of sn-glycerol 3-phosphate to form 1-acyl-sn-glycerol 3-phosphate (lysophosphatidic acid or LPA). Third, the enzyme 1-acyl-sn-glycerol-3-phosphate acyltransferase converts LPA into phosphatidic acid (PA or 1,2-diacyl-sn-glycerol 3-phosphate) by esterifying an acyl-group to the sn-2 position of the glycerol backbone. PA is then transferred to the inner mitochondrial membrane to continue cardiolipin synthesis. Fourth, magnesium-dependent phosphatidate cytidylyltransferase catalyzes the conversion of PA into CDP-diacylglycerol. Fifth, CDP-diacylglycerol--glycerol-3-phosphate 3-phosphatidyltransferase synthesizes phosphatidylglycerophosphate (PGP). Sixth, phosphatidylglycerophosphatase and protein-tyrosine phosphatase dephosphorylates PGP to form phosphatidylglycerol (PG). Last, cardiolipin synthase catalyzes the synthesis of cardiolipin by transferring a phosphatidyl group from a second CDP-diacylglycerol to PG. It requires a divalent metal cation cofactor.

Reactions among these elements
1. Dihydroxyacetone phosphate + NADH => Glycerol 3-phosphate + NAD; catalysed by Glycerol-3-phosphate dehydrogenase [NAD(+)], cytoplasmic (Gpd1)
2. Isopentadecanoyl-CoA + Glycerol 3-phosphate => Coenzyme A + LysoPA(i-15:0/0:0); catalysed by Glycerol-3-phosphate acyltransferase

Proteins
Glycerol-3-phosphate dehydrogenase [NAD(+)], cytoplasmic (Gpd1, P13707); Glycerol-3-phosphate dehydrogenase [NAD(+)], cytoplasmic (Gpd1, Q5DTS5); 1-Acyl-sn-glycerol-3-phosphate acyltransferase epsilon (Agpat5, Q9D1E8); 1-acyl-sn-glycerol-3-phosphate acyltransferase epsilon (Agpat5, Q8CGN6); Phosphatidate cytidylyltransferase 2 (Cds2, Q99L43); Phosphatidate cytidylyltransferase 2 (Cds2, Q6NSU1); CDP-diacylglycerol--glycerol-3-phosphate 3-phosphatidyltransferase, mitochondrial (Pgs1, Q8BHF7); CDP-diacylglycerol--glycerol-3-phosphate 3-phosphatidyltransferase, mitochondrial (Pgs1, Q8R4R7); Phosphatidylglycerophosphatase and protein-tyrosine phosphatase 1 (Ptpmt1, Q66GT5); Phosphatidylglycerophosphatase and protein-tyrosine phosphatase 1 (Ptpmt1, Q9D622); Glycerol-3-phosphate acyltransferase; Cardiolipin synthase

Genes in the diagram
Gpam, Crls1

Metabolites
CDP-DG(i-15:0/i-16:0); Coenzyme A; Cytidine monophosphate; Cytidine triphosphate; Dihydroxyacetone phosphate; Glycerol 3-phosphate; Hydrogen Ion; Isohexadecanoyl-CoA; Isopentadecanoyl-CoA; LysoPA(i-15:0/0:0); NAD; NADH; PG(16:0/16:0); Phosphate; Pyrophosphate; Water